AGORA2 Escherichia coli H397: Glyoxylate and dicarboxylate metabolism
Organism: Escherichia coli H397
20 reactions and 41 genes.

1. 2-Hydroxy-3-oxoadipate glyoxylate-lyase (carboxylating)
   2-Hydroxy-3-oxoadipate + Carbon dioxide <=> 2-Oxoglutarate + glyoxylate + proton  (cytosol)
   Genes: ESPG_RS22865

2. glyoxalate carboligase, EC 4.1.1.47
   2 glyoxylate + proton => 2-Hydroxy-3-oxopropanoate + Carbon dioxide  (cytosol)
   Genes: WP_001331491.1 or ESPG_RS16265

3. hydroxypyruvate isomerase, EC 5.3.1.22
   3-hydroxypyruvate <=> 2-Hydroxy-3-oxopropanoate  (cytosol)
   Genes: ESPG_RS16260 or WP_000943566.1 or ESPG_RS07955

4. tartronate semialdehyde reductase irreversible
   2-Hydroxy-3-oxopropanoate + proton + Nicotinamide adenine dinucleotide - reduced => D-glycerate + Nicotinamide adenine dinucleotide  (cytosol)
   Genes: (ESPG_RS16255 or WP_000765828.1 or WP_001363040.1 or ESPG_RS05860) or (ESPG_RS16255 or WP_001363040.1 or WP_000765828.1 or ESPG_RS05860)

5. Glycerate Kinase, EC 2.7.1.165, 2.7.1.31
   ATP + D-glycerate => D-Glycerate 2-phosphate + ADP + proton  (cytosol)
   Genes: ESPG_RS19130 or ESPG_RS23805 or WP_001296097.1

6. tartronate semialdehyde reductase, NADP, EC 1.1.1.60
   2-Hydroxy-3-oxopropanoate + proton + Nicotinamide adenine dinucleotide phosphate - reduced <=> D-glycerate + Nicotinamide adenine dinucleotide phosphate  (cytosol)
   Genes: (ESPG_RS05860 or WP_000765828.1 or WP_001363040.1 or ESPG_RS16255) or (ESPG_RS16255 or WP_000765828.1 or WP_001363040.1 or ESPG_RS05860)

7. Glyoxylate Oxidase
   glyoxylate + Water + Nicotinamide adenine dinucleotide => 2 proton + Nicotinamide adenine dinucleotide - reduced + oxalate(2-)  (cytosol)
   Genes: WP_000115979.1 or WP_000153502.1 or WP_001075686.1 or WP_000183978.1 or WP_000997839.1

8. Glyoxylate synthase, reversible, EC 2.3.3.9
   Coenzyme A + proton + L-malate <=> Acetyl-CoA + glyoxylate + Water  (cytosol)
   Genes: 656398.3.3334_44.peg or 656398.3.3789_45.peg

9. Formate Dehydrogenase, EC 1.2.1.2
   Formate + Nicotinamide adenine dinucleotide => Carbon dioxide + Nicotinamide adenine dinucleotide - reduced  (cytosol)
   Genes: ESPG_RS18545 or (ESPG_RS18530 or ESPG_RS18535) or ESPG_RS18540 or ESPG_RS18645 or (ESPG_RS02240 or ESPG_RS02245) or ESPG_RS02230 or ESPG_RS02235 or ESPG_RS02250

10. Glycolaldehyde dehydrogenase, EC 1.2.1.21
   glycolaldehyde + Water + Nicotinamide adenine dinucleotide <=> glycolate + 2 proton + Nicotinamide adenine dinucleotide - reduced  (cytosol)
   Genes: ESPG_RS18295

11. Glycolate oxidase, EC 1.1.3.15
   glycolate + O2 => glyoxylate + Hydrogen peroxide  (cytosol)
   Genes: ESPG_RS06615 and unknown gene

12. Glycolate oxidase, EC 1.1.3.15
   glycolate + Ubiquinone-8 => glyoxylate + Ubiquinol-8  (cytosol)
   Genes: ESPG_RS06615 and ESPG_RS06625 and ESPG_RS06620

13. Glycolate oxidase, EC 1.1.3.15
   glycolate + Menaquinone 8 => glyoxylate + Menaquinol 8  (cytosol)
   Genes: ESPG_RS06615 and ESPG_RS06625 and ESPG_RS06620

14. Glycolate oxidase, EC 1.1.3.15
   2-Demethylmenaquinone 8 + glycolate => 2-Demethylmenaquinol 8 + glyoxylate  (cytosol)
   Genes: ESPG_RS06620 and ESPG_RS06615 and ESPG_RS06625

15. lacaldehyde reductase (S-propane-1,2-diol forming), EC 1.1.1.77
   proton + (S)-lactaldehyde + Nicotinamide adenine dinucleotide - reduced <=> (S)-propane-1,2-diol + Nicotinamide adenine dinucleotide  (cytosol)
   Genes: (ESPG_RS07665 or WP_001363011.1) or (WP_001363011.1 or ESPG_RS07665)

16. Phosphoglycolate Phosphatase, EC 3.1.3.18
   2-phosphonatoglycolate(3-) + Water => glycolate + hydrogenphosphate  (cytosol)
   Genes: ESPG_RS04635 or WP_001031712.1

17. (R,R)-tartrate carboxy-lyase (D-glycerate-forming), irreversible
   proton + L-tartrate => Carbon dioxide + D-glycerate  (cytosol)
   Genes: ESPG_RS0124945 and ESPG_RS0124945

18. L(+)-tartrate dehydratase, EC 4.2.1.32
   L-tartrate => Water + Oxaloacetate  (cytosol)
   Genes: ESPG_RS06125 or ESPG_RS06130

19. tartrate dehydrogenase, EC 1.1.1.93
   Nicotinamide adenine dinucleotide + L-tartrate <=> proton + Nicotinamide adenine dinucleotide - reduced + Oxaloglycolate  (cytosol)
   Genes: (ESPG_RS0124945 and ESPG_RS0124945) or ESPG_RS0124945

20. meso-Tartaric acid:NAD+ oxidoreductase, EC 1.1.1.93
   Nicotinamide adenine dinucleotide + meso-Tartrate <=> proton + Nicotinamide adenine dinucleotide - reduced + Oxaloglycolate  (cytosol)
   Genes: (ESPG_RS0124945 and ESPG_RS0124945) or ESPG_RS0124945